De Novo Triacylglycerol Biosynthesis TG(20:2(11Z,14Z)/18:1(11Z)/18:3(9Z,12Z,15Z)) (SMP0034580, PW035482)

Organism: Homo sapiens
Category: Metabolite Pathway / Metabolic

Description:
A triglyceride (TG, triacylglycerol, TAG, or triacylglyceride) is an ester derived from glycerol and three fatty acids. Triglycerides are the main constituents of body fat in humans and other animals, as well as vegetable fat. They are also present in the blood to enable the bidirectional transference of adipose fat and blood glucose from the liver, and are a major component of human skin oils. (Wikipedia) De novo biosynthesis of triglycerides is also known as the phosphatidic acid pathway, and it is mainly associated with the liver and adipose tissue. All membrane-localized enzymes are coloured dark green in the image. First, dihydroxyacetone phosphate (or glycerone phosphate) from glycolysis is used by the cytosolic enzyme glycerol-3-phosphate dehydrogenase [NAD(+)] to synthesize sn-glycerol 3-phosphate. Second, the mitochondrial outer membrane enzyme glycerol-3-phosphate acyltransferase esterifies an acyl-group to the sn-1 position of sn-glycerol 3-phosphate to form 1-acyl-sn-glycerol 3-phosphate (lysophosphatidic acid or LPA). The next three steps are localized to the endoplasmic reticulum membrane. The enzyme 1-acyl-sn-glycerol-3-phosphate acyltransferase converts LPA into phosphatidic acid (1,2-diacyl-sn-glycerol 3-phosphate) by esterifying an acyl-group to the sn-2 position of the glycerol backbone. Next, magnesium-dependent phosphatidate phosphatase catalyzes the conversion of phosphatidic acid into diacylglycerol. Last, the enzyme diacylglycerol O-acyltransferase synthesizes triacylglycerol from diacylglycerol and a fatty acyl-CoA.

Proteins:
Glycerol-3-phosphate acyltransferase 1, mitochondrial (GPAM, Q9HCL2); Glycerol-3-phosphate dehydrogenase [NAD(+)], cytoplasmic (GPD1, P21695); 1-acyl-sn-glycerol-3-phosphate acyltransferase alpha (AGPAT1, Q99943); Diacylglycerol O-acyltransferase 1 (DGAT1, O75907); Phosphatidate phosphatase LPIN1 (LPIN1, Q14693)

Metabolites:
Coenzyme A; DG(20:2(11Z,14Z)/18:1(11Z)/0:0); Dihydroxyacetone phosphate; Eicosadienoyl-CoA; Glycerol 3-phosphate; Hydrogen Ion; LPA(20:2(11Z,14Z)/0:0); NAD; NADH; PA(20:2(11Z,14Z)/18:1(11Z)); Phosphate; TG(20:2(11Z,14Z)/18:1(11Z)/18:3(9Z,12Z,15Z)); Water; alpha-Linolenoyl-CoA; cis-Vaccenoyl-CoA

Reactions:
1. NADH + Dihydroxyacetone phosphate + Hydrogen Ion => NAD + Glycerol 3-phosphate; catalyst: Glycerol-3-phosphate dehydrogenase [NAD(+)], cytoplasmic (GPD1)
2. Eicosadienoyl-CoA + Glycerol 3-phosphate => Coenzyme A + LPA(20:2(11Z,14Z)/0:0); catalyst: Glycerol-3-phosphate acyltransferase 1, mitochondrial (GPAM)
3. LPA(20:2(11Z,14Z)/0:0) + cis-Vaccenoyl-CoA => Coenzyme A + PA(20:2(11Z,14Z)/18:1(11Z)); catalyst: 1-acyl-sn-glycerol-3-phosphate acyltransferase alpha (AGPAT1)
4. Water + PA(20:2(11Z,14Z)/18:1(11Z)) => DG(20:2(11Z,14Z)/18:1(11Z)/0:0) + Phosphate; catalyst: Phosphatidate phosphatase LPIN1 (LPIN1)
5. DG(20:2(11Z,14Z)/18:1(11Z)/0:0) + alpha-Linolenoyl-CoA => Coenzyme A + TG(20:2(11Z,14Z)/18:1(11Z)/18:3(9Z,12Z,15Z)); catalyst: Diacylglycerol O-acyltransferase 1 (DGAT1)

Linked pathways:
Glycolysis via Dihydroxyacetone phosphate

References:
PMID 18238778, PMID 21873652, PMID 16214399, PMID 8944226, PMID 24549054, PMID 7772607, PMID 14702039, PMID 17974005